One subsystem of Skeletal Muscle ['T1(81405)'] (ACabbia/tissueModels-distance), a genome-scale metabolic model of an organism or community that the file does not name: 12 reactions and 12 genes.
The model file names no subsystems; reactions are grouped by the subsystem or pathway that their identifiers have in BiGG, VMH, KEGG or MetaCyc, so a group may be only a fragment of its pathway.

1. RE1447, EC 3.1.3.66, 3.1.3.78
   H2O + 1-phosphatidyl-1D-myo-inositol 4,5-bisphosphate <=> 5 H+ + 1-phosphatidyl-1D-myo-inositol 5-phosphate(3-) + phosphate  (nucleus)

2. RE1448
   H2O + 1-phosphatidyl-1D-myo-inositol 5-phosphate(3-) <=> 1-phosphatidyl-1D-myo-inositol(1-) + phosphate  (nucleus)

3. RE2972, EC 2.7.1.149
   ATP(4-) + 4 H+ + 1-phosphatidyl-1D-myo-inositol 5-phosphate(3-) => ADP(3-) + 1-phosphatidyl-1D-myo-inositol 4,5-bisphosphate  (Golgi apparatus)
   Genes: HGNC:8983 or HGNC:8984

4. RE2973
   ATP(4-) + 1-phosphatidyl-1D-myo-inositol 5-phosphate(3-) => ADP(3-) + H+ + 1-phosphatidyl-1D-myo-inositol 3,5-bisphosphate(5-)  (Golgi apparatus)
   Genes: HGNC:8971 or HGNC:8972 or HGNC:8973

5. RE1957
   ATP(4-) + 1-phosphatidyl-1D-myo-inositol 3,5-bisphosphate(5-) => ADP(3-) + H+ + 1-phosphatidyl-1D-myo-inositol 3,4,5-trisphosphate(7-)  (Golgi apparatus)
   Genes: HGNC:8994 or HGNC:8995 or HGNC:8996

6. RE2974, EC 2.7.1.150
   ATP(4-) + 1-phosphatidyl-1D-myo-inositol 3-phosphate(3-) => ADP(3-) + H+ + 1-phosphatidyl-1D-myo-inositol 3,5-bisphosphate(5-)  (Golgi apparatus)
   Genes: HGNC:8994 or HGNC:8995 or HGNC:8996

7. RE3270
   H2O + 1-phosphatidyl-1D-myo-inositol 3-phosphate(3-) <=> 1-phosphatidyl-1D-myo-inositol(1-) + phosphate  (cytoplasm)

8. RE3273
   H2O + 1-phosphatidyl-1D-myo-inositol(1-) <=> H+ + myo-inositol + phosphatidate(2-)  (cytoplasm)
   Genes: HGNC:9068

9. RE1447, EC 3.1.3.66, 3.1.3.78
   H2O + 1-phosphatidyl-1D-myo-inositol 4,5-bisphosphate <=> 5 H+ + 1-phosphatidyl-1D-myo-inositol 5-phosphate(3-) + phosphate  (mitochondrion)

10. RE2972, EC 2.7.1.149
   ATP(4-) + 4 H+ + 1-phosphatidyl-1D-myo-inositol 5-phosphate(3-) => ADP(3-) + 1-phosphatidyl-1D-myo-inositol 4,5-bisphosphate  (mitochondrion)
   Genes: HGNC:8983 or HGNC:8984

11. RE1957
   ATP(4-) + 1-phosphatidyl-1D-myo-inositol 3,5-bisphosphate(5-) => ADP(3-) + H+ + 1-phosphatidyl-1D-myo-inositol 3,4,5-trisphosphate(7-)  (endoplasmic reticulum)
   Genes: HGNC:23786 or HGNC:8997 or HGNC:8998

12. RE3268
   H2O + 1-phosphatidyl-1D-myo-inositol 3,4,5-trisphosphate(7-) <=> 1-phosphatidyl-1D-myo-inositol 3,5-bisphosphate(5-) + phosphate  (endoplasmic reticulum)

Genes: HGNC:8994, HGNC:8995, HGNC:8996, HGNC:23786, HGNC:8997, HGNC:8998, HGNC:8983, HGNC:8984, HGNC:8971, HGNC:8972, HGNC:8973, HGNC:9068

Subsystem: PHOSPHATIDYLINOSITOL PHOSPHATE METABOLISM